One carbon pool by folate in Gardnerella vaginalis JCP7672
Subsystem of 1261060.4 (emmamglass/bacterialvaginosis_interactions), a genome-scale metabolic model of Gardnerella vaginalis JCP7672. It holds 14 reactions and 9 genes.
The model file names no subsystems; reactions are grouped by the subsystem or pathway that their identifiers have in BiGG, VMH, KEGG or MetaCyc, so a group may be only a fragment of its pathway.
Gene identifiers with a prefix, such as lpil:LIP_0154, appear to be sequence matches in KEGG and can belong to other species.

reaction | equation | compartment | EC | gene rule | PMID
5-Formyltetrahydrofolate Cyclo-Ligase | 5-Formyltetrahydrofolate + ATP -> 5-10-Methenyltetrahydrofolate + ADP + Phosphate | cytosol | 6.3.3.2 | lpil:LIP_0154 | -
Methenyltetrahydrofolate Cyclohydrolase | H+ + 10-Formyltetrahydrofolate <-> H2O + 5-10-Methenyltetrahydrofolate | cytosol | 3.5.4.9 | gvg:HMPREF0421_20985 | -
Methylenetetrahydrofolate Dehydrogenase (Nadp+) | NADPH + 5-10-Methenyltetrahydrofolate <-> NADP + 5-10-Methylenetetrahydrofolate | cytosol | 1.5.1.5 | gvg:HMPREF0421_20985 | -
5-Methyltetrahydrofolate:Nad+ Oxidoreductase | 5-10-Methylenetetrahydrofolate + NADH + H+ <-> NAD + 5-Methyltetrahydrofolate | cytosol | 1.5.1.20 | gvh:HMPREF9231_0818 | -
5,10-methylenetetrahydrofolate reductase (FADH)-(NADP) | NADPH + H+ + 5-10-Methylenetetrahydrofolate <-> NADP + 5-Methyltetrahydrofolate | cytosol | 1.5.1.20 | gvh:HMPREF9231_0818 | -
N2-Formyl-N1-(5-phospho-D-ribosyl)glycinamide formyltransferase | 2 H+ + Tetrahydrofolate + N-Formyl-GAR <-> H2O + 5-10-Methenyltetrahydrofolate + GAR | cytosol | 2.1.2.2 | gvh:HMPREF9231_0696 | -
10-Formyltetrahydrofolate:L-methionyl-tRNA N-formyltransferase | L-Methionyl-tRNA + 10-Formyltetrahydrofolate <-> N-Formylmethionyl-tRNA + H+ + Tetrahydrofolate | cytosol | 2.1.2.9 | thep:DYI95_004580 or gvh:HMPREF9231_0777 or tmr:Tmar_0918 | -
5,6,7,8-Tetrahydrofolate:Nadp+ Oxidoreductase | Folate + 2 NADPH + 2 H+ <-> 2 NADP + Tetrahydrofolate | cytosol | 1.5.1.3 | gvg:HMPREF0421_20548 | -
5,6,7,8-tetrahydrofolate:NADP+ oxidoreductase | NADP + Tetrahydrofolate <-> NADPH + H+ + Dihydrofolate | cytosol | 1.5.1.3 | gvg:HMPREF0421_20548 | -
Dihydrofolate:NAD+ oxidoreductase | NAD + Dihydrofolate <-> NADH + H+ + Folate | cytosol | 1.5.1.3 | gvg:HMPREF0421_20548 | -
5,6,7,8-Tetrahydrofolate:NAD+ oxidoreductase | 2 NAD + Tetrahydrofolate <-> 2 NADH + 2 H+ + Folate | cytosol | 1.5.1.3 | gvg:HMPREF0421_20548 | -
Dihydrofolate:NADP+ oxidoreductase | NADP + Dihydrofolate <-> NADPH + H+ + Folate | cytosol | 1.5.1.3 | gvg:HMPREF0421_20548 | -
5,6,7,8-Tetrahydrofolate:NAD+ oxidoreductase | NADH + H+ + Dihydrofolate <-> NAD + Tetrahydrofolate | cytosol | 1.5.1.3 | gvg:HMPREF0421_20548 | -
Formate--Tetrahydrofolate Ligase | ATP + Formate + Tetrahydrofolate <-> ADP + Phosphate + 10-Formyltetrahydrofolate | cytosol | 6.3.4.3 | gvg:HMPREF0421_20275 | -